# Glycolysis / Gluconeogenesis - Candidate division SR1 bacterium RAAC1_SR1_1
KEGG pathway srb00010
Organism: Candidate division SR1 bacterium RAAC1_SR1_1 (Prokaryotes > Bacteria > Bacteria incertae sedis > unclassified Absconditabacteria)
The steps and any description are KEGG's general ones. This genome's genes are matched to them by orthology.
Class: Metabolism > Carbohydrate metabolism

Glycolysis is the process of converting glucose into pyruvate and generating small amounts of ATP (energy) and NADH (reducing power). It is a central pathway that produces important precursor metabolites: six-carbon compounds of glucose-6P and fructose-6P and three-carbon compounds of glycerone-P, glyceraldehyde-3P, glycerate-3P, phosphoenolpyruvate, and pyruvate. Acetyl-CoA, another important precursor metabolite, is produced by oxidative decarboxylation of pyruvate. When the enzyme genes of this pathway are examined in completely sequenced genomes, the reaction steps of three-carbon compounds from glycerone-P to pyruvate form a conserved core module, which is found in almost all organisms and which sometimes contains operon structures in bacterial genomes. Gluconeogenesis is a synthesis pathway of glucose from noncarbohydrate precursors. It is essentially a reversal of glycolysis with minor variations of alternative paths.

Glycolysis, core module involving three-carbon compounds (module M00002, partly present)
1) Glycerone phosphate <=> D-Glyceraldehyde 3-phosphate. D-Glyceraldehyde 3-phosphate <=> Glycerone phosphate (R01015, EC 5.3.1.1). Catalysed by triosephosphate isomerase (TIM): P148_SR1C001G0257.
2) D-Glyceraldehyde 3-phosphate <=> 3-Phospho-D-glyceroyl phosphate. Reaction R01061 or R01063. No gene is listed for this step.
3) 3-Phospho-D-glyceroyl phosphate <=> 3-Phospho-D-glycerate. Reaction R01512. No gene is listed for this step.
4) 3-Phospho-D-glycerate <=> 2-Phospho-D-glycerate. 2-Phospho-D-glycerate <=> 3-Phospho-D-glycerate (R01518, EC 5.4.2.12). Catalysed by 2,3-bisphosphoglycerate-independent phosphoglycerate mutase: P148_SR1C001G0147.
5) 2-Phospho-D-glycerate <=> Phosphoenolpyruvate. 2-Phospho-D-glycerate <=> Phosphoenolpyruvate + H2O (R00658, EC 4.2.1.11). Catalysed by enolase 1/2/3: P148_SR1C001G0137.
6) Phosphoenolpyruvate => Pyruvate. ATP + Pyruvate <=> ADP + Phosphoenolpyruvate (R00200, EC 2.7.1.40). Catalysed by pyruvate kinase: P148_SR1C001G0946, P148_SR1C001G0537, P148_SR1C001G0224.

Further reactions
Pyruvate <=> Acetyl-CoA. 2 Reduced ferredoxin + Acetyl-CoA + CO2 + 2 H+ <=> 2 Oxidized ferredoxin + Pyruvate + CoA (R01196, EC 1.2.7.11). Catalysed by 2-oxoglutarate/2-oxoacid ferredoxin oxidoreductase subunit alpha: P148_SR1C001G0449; 2-oxoglutarate/2-oxoacid ferredoxin oxidoreductase subunit beta: P148_SR1C001G0450.
Pyruvate <=> Phosphoenolpyruvate. ATP + Pyruvate + Orthophosphate <=> AMP + Phosphoenolpyruvate + Diphosphate (R00206, EC 2.7.9.1). Catalysed by pyruvate, orthophosphate dikinase: P148_SR1C001G0082.
D-Glucose 1-phosphate => alpha-D-Glucose. D-Glucose 1-phosphate + H2O <=> alpha-D-Glucose + Orthophosphate (R00947, EC 3.1.3.10). Catalysed by glucose-1-phosphatase: P148_SR1C001G0631.

Compounds on the reference map, across all species
Pyruvate; Acetyl-CoA; D-Glucose; Acetate; Oxaloacetate; Thiamin diphosphate; Phosphoenolpyruvate; Acetaldehyde; D-Fructose 6-phosphate; D-Glucose 1-phosphate; Glycerone phosphate; D-Glyceraldehyde 3-phosphate; (S)-Lactate; 3-Phospho-D-glycerate; beta-D-Glucose; 3-Phospho-D-glyceroyl phosphate; alpha-D-Glucose; D-Fructose 1,6-bisphosphate; Ethanol; 2-Phospho-D-glycerate; alpha-D-Glucose 6-phosphate; 2,3-Bisphospho-D-glycerate; beta-D-Glucose 6-phosphate; Salicin; 2-(alpha-Hydroxyethyl)thiamine diphosphate; Arbutin; Arbutin 6-phosphate; Salicin 6-phosphate; Enzyme N6-(lipoyl)lysine; Enzyme N6-(dihydrolipoyl)lysine; [Dihydrolipoyllysine-residue acetyltransferase] S-acetyldihydrolipoyllysine

Related pathways
Citrate cycle (TCA cycle); Pyruvate metabolism; Propanoate metabolism
